A KEGG organism pathway
Organism: Bythopirellula goksoeyrii (Prokaryotes > Bacteria > Planctomycetota > Bythopirellula)
Projected from a reference pathway through KEGG orthologs, so not all of it need apply to this organism.

## Reaction sequence 1
Step 1: beta-D-Glucose 6-phosphate => D-Glucono-1,5-lactone 6-phosphate. beta-D-Glucose 6-phosphate + NADP+ <=> D-Glucono-1,5-lactone 6-phosphate + NADPH + H+ (R02736, EC 1.1.1.363, 1.1.1.49). Catalysed by glucose-6-phosphate 1-dehydrogenase: zwf (Pr1d_39160). Alternatively: beta-D-Glucose 6-phosphate + NAD+ <=> D-Glucono-1,5-lactone 6-phosphate + NADH + H+ (R10907, EC 1.1.1.363). Catalysed by glucose-6-phosphate 1-dehydrogenase: zwf.
Step 2: D-Glucono-1,5-lactone 6-phosphate => 6-Phospho-D-gluconate. D-Glucono-1,5-lactone 6-phosphate + H2O <=> 6-Phospho-D-gluconate (R02035, EC 3.1.1.31). Catalysed by 6-phosphogluconolactonase: pgl_3 (Pr1d_39050).
Step 3: 6-Phospho-D-gluconate => D-Ribulose 5-phosphate. 6-Phospho-D-gluconate + NADP+ <=> D-Ribulose 5-phosphate + CO2 + NADPH + H+ (R01528, EC 1.1.1.44). Catalysed by 6-phosphogluconate dehydrogenase: gndA (Pr1d_39140). Alternatively: 6-Phospho-D-gluconate + NAD+ <=> D-Ribulose 5-phosphate + CO2 + NADH + H+ (R10221, EC 1.1.1.343). Catalysed by 6-phosphogluconate dehydrogenase: gndA.
Step 4: D-Ribulose 5-phosphate <=> D-Xylulose 5-phosphate (R01529, EC 5.1.3.1). Catalysed by ribulose-phosphate 3-epimerase: rpe (Pr1d_05130).
Step 5: From the product of step 3: D-Ribulose 5-phosphate <=> D-Ribose 5-phosphate. D-Ribose 5-phosphate <=> D-Ribulose 5-phosphate (R01056, EC 5.3.1.6). Catalysed by ribose 5-phosphate isomerase B: rpiB (Pr1d_21810).
Step 6: D-Ribose 5-phosphate + D-Xylulose 5-phosphate <=> Sedoheptulose 7-phosphate + D-Glyceraldehyde 3-phosphate. Sedoheptulose 7-phosphate + D-Glyceraldehyde 3-phosphate <=> D-Ribose 5-phosphate + D-Xylulose 5-phosphate (R01641, EC 2.2.1.1). Catalysed by transketolase: tkt (Pr1d_29010), dxs_2 (Pr1d_30690), tktB (Pr1d_30700).
Step 7: Sedoheptulose 7-phosphate + D-Glyceraldehyde 3-phosphate <=> D-Erythrose 4-phosphate + D-Fructose 6-phosphate (R08575, EC 2.2.1.2). Catalysed by transaldolase: tal (Pr1d_13200).
Step 8: D-Erythrose 4-phosphate + D-Xylulose 5-phosphate <=> D-Fructose 6-phosphate + D-Glyceraldehyde 3-phosphate. D-Fructose 6-phosphate + D-Glyceraldehyde 3-phosphate <=> D-Erythrose 4-phosphate + D-Xylulose 5-phosphate (R01067, EC 2.2.1.1). Catalysed by transketolase: tkt, dxs_2, tktB.
Step 9: D-Fructose 6-phosphate <=> alpha-D-Glucose 6-phosphate. alpha-D-Glucose 6-phosphate <=> D-Fructose 6-phosphate (R13199, EC 5.3.1.9). Catalysed by glucose-6-phosphate isomerase: pgi (Pr1d_38970).
Step 10: alpha-D-Glucose 6-phosphate <=> beta-D-Glucose 6-phosphate (R02739, EC 5.3.1.9). Catalysed by glucose-6-phosphate isomerase: pgi.

## Reaction sequence 2
Step 1: alpha-D-Glucose => alpha-D-Glucose 6-phosphate. ATP + alpha-D-Glucose <=> ADP + alpha-D-Glucose 6-phosphate (R01786, EC 2.7.1.2). Catalysed by glucokinase: nagK (Pr1d_22110).
Step 2: alpha-D-Glucose 6-phosphate <=> D-Fructose 6-phosphate. Reaction R13199 (pgi), as in step 9 of reaction sequence 1.
Step 3: D-Fructose 6-phosphate => D-Fructose 1,6-bisphosphate. ATP + D-Fructose 6-phosphate <=> ADP + D-Fructose 1,6-bisphosphate (R00756, EC 2.7.1.11). Catalysed by 6-phosphofructokinase 1: pfp_2 (Pr1d_52460); ATP-dependent phosphofructokinase / diphosphate-dependent phosphofructokinase: pfkA1 (Pr1d_15060), pfp_1 (Pr1d_39120), pfkA (Pr1d_39250).
Step 4: D-Fructose 1,6-bisphosphate <=> Glycerone phosphate + D-Glyceraldehyde 3-phosphate (R01068, EC 4.1.2.13). Catalysed by fructose-bisphosphate aldolase, class II: fda (Pr1d_09660); fructose-bisphosphate aldolase, class I: lsrF_1 (Pr1d_07030), fbaB (Pr1d_10550).
Step 5: Glycerone phosphate <=> D-Glyceraldehyde 3-phosphate. D-Glyceraldehyde 3-phosphate <=> Glycerone phosphate (R01015, EC 5.3.1.1). Catalysed by triosephosphate isomerase (TIM): Pr1d_20860.
Step 6: D-Glyceraldehyde 3-phosphate <=> 3-Phospho-D-glyceroyl phosphate. D-Glyceraldehyde 3-phosphate + Orthophosphate + NAD+ <=> 3-Phospho-D-glyceroyl phosphate + NADH + H+ (R01061, EC 1.2.1.12). Catalysed by glyceraldehyde 3-phosphate dehydrogenase (phosphorylating): gapA (Pr1d_22300).
Step 7: 3-Phospho-D-glyceroyl phosphate <=> 3-Phospho-D-glycerate. ATP + 3-Phospho-D-glycerate <=> ADP + 3-Phospho-D-glyceroyl phosphate (R01512, EC 2.7.2.3). Catalysed by phosphoglycerate kinase: pgk_tpi (Pr1d_13470).
Step 8: 3-Phospho-D-glycerate <=> 2-Phospho-D-glycerate. 2-Phospho-D-glycerate <=> 3-Phospho-D-glycerate (R01518, EC 5.4.2.12). Catalysed by 2,3-bisphosphoglycerate-independent phosphoglycerate mutase: Pr1d_03430, Pr1d_15890.
Step 9: 2-Phospho-D-glycerate <=> Phosphoenolpyruvate. 2-Phospho-D-glycerate <=> Phosphoenolpyruvate + H2O (R00658, EC 4.2.1.11). Catalysed by enolase 1/2/3: eno (Pr1d_02480).
Step 10: Phosphoenolpyruvate => Pyruvate. ATP + Pyruvate <=> ADP + Phosphoenolpyruvate (R00200, EC 2.7.1.40). Catalysed by pyruvate kinase: pyk_1 (Pr1d_01400), pyk_2 (Pr1d_40370).

## Reaction sequence 3 (genes listed for only part of it)
Step 1: Acetyl-CoA + Oxaloacetate <=> Citrate. Citrate + CoA <=> Acetyl-CoA + H2O + Oxaloacetate (R00351, EC 2.3.3.1, 2.3.3.5). Catalysed by citrate synthase: gltA2 (Pr1d_52220); 2-methylcitrate synthase: gltA (Pr1d_13670).
Step 2: Citrate => Isocitrate. Citrate <=> cis-Aconitate + H2O (R01325, EC 4.2.1.3). Catalysed by aconitate hydratase A / 2-methylisocitrate dehydratase: acn (Pr1d_01150). Then: Isocitrate <=> cis-Aconitate + H2O (R01900, EC 4.2.1.3). Catalysed by aconitate hydratase A / 2-methylisocitrate dehydratase: acn. Alternatively: Citrate <=> Isocitrate (R01324, EC 4.2.1.3). Catalysed by aconitate hydratase A / 2-methylisocitrate dehydratase: acn.
Step 3: Isocitrate => 2-Oxoglutarate. Isocitrate + NADP+ <=> Oxalosuccinate + NADPH + H+ (R01899, EC 1.1.1.42). Catalysed by isocitrate dehydrogenase: icd_2 (Pr1d_24580). Then: Oxalosuccinate <=> 2-Oxoglutarate + CO2 (R00268, EC 1.1.1.42). Catalysed by isocitrate dehydrogenase: icd_2. Alternatively: Isocitrate + NADP+ <=> 2-Oxoglutarate + CO2 + NADPH + H+ (R00267, EC 1.1.1.42). Catalysed by isocitrate dehydrogenase: icd_2. Alternatively: Isocitrate + NAD+ <=> 2-Oxoglutarate + CO2 + NADH + H+ (R00709, EC 1.1.1.41). Catalysed by isocitrate dehydrogenase (NAD+): icd_1 (Pr1d_00250).
Step 4: 2-Oxoglutarate + Enzyme N6-(lipoyl)lysine => [Dihydrolipoyllysine-residue succinyltransferase] S-succinyldihydrolipoyllysine. Reaction R00621 then R03316 or R01700. No gene is listed for this step.
Step 5: [Dihydrolipoyllysine-residue succinyltransferase] S-succinyldihydrolipoyllysine => Succinyl-CoA + Enzyme N6-(dihydrolipoyl)lysine. Reaction R02570. No gene is listed for this step.
Step 6: Enzyme N6-(dihydrolipoyl)lysine => Enzyme N6-(lipoyl)lysine. Enzyme N6-(dihydrolipoyl)lysine + NAD+ <=> Enzyme N6-(lipoyl)lysine + NADH + H+ (R07618, EC 1.8.1.4). Catalysed by dihydrolipoyl dehydrogenase: lpdA (Pr1d_51490).
  Alternative to steps 4-5: 2-Oxoglutarate <=> Succinyl-CoA. 2 Reduced ferredoxin + Succinyl-CoA + CO2 + 2 H+ <=> 2 Oxidized ferredoxin + 2-Oxoglutarate + CoA (R01197, EC 1.2.7.11, 1.2.7.3). Catalysed by 2-oxoglutarate/2-oxoacid ferredoxin oxidoreductase subunit alpha: korA (Pr1d_53080); 2-oxoglutarate/2-oxoacid ferredoxin oxidoreductase subunit beta: korB (Pr1d_53090).
Step 7: Succinyl-CoA <=> Succinate. ATP + Succinate + CoA <=> ADP + Orthophosphate + Succinyl-CoA (R00405, EC 6.2.1.5). Catalysed by succinyl-CoA synthetase alpha subunit: sucD (Pr1d_27760); succinyl-CoA synthetase beta subunit: sucC (Pr1d_27750).
Step 8: Succinate <=> Fumarate. Quinone + Succinate <=> Hydroquinone + Fumarate (R02164, EC 1.3.5.1). Catalysed by succinate dehydrogenase flavoprotein subunit: frdA (Pr1d_07430); succinate dehydrogenase iron-sulfur subunit: frdB (Pr1d_07420); succinate dehydrogenase cytochrome b subunit: sdhC (Pr1d_07440).
Step 9: Fumarate <=> (S)-Malate. (S)-Malate <=> Fumarate + H2O (R01082, EC 4.2.1.2). Catalysed by fumarate hydratase, class II: fumC (Pr1d_05090).
Step 10: (S)-Malate <=> Oxaloacetate. (S)-Malate + NAD+ <=> Oxaloacetate + NADH + H+ (R00342, EC 1.1.1.37). Catalysed by malate dehydrogenase: mdh (Pr1d_03260).

## Reaction sequence 4 (genes listed for only part of it)
Step 1: Oxaloacetate + Propanoyl-CoA <=> 2-Methylcitrate. 2-Methylcitrate + CoA <=> Propanoyl-CoA + Oxaloacetate + H2O (R00931, EC 2.3.3.5). Catalysed by 2-methylcitrate synthase: gltA.
Step 2: 2-Methylcitrate => 2-Methyl-trans-aconitate. Reaction R11263. No gene is listed for this step.
Step 3: 2-Methyl-trans-aconitate => (Z)-But-2-ene-1,2,3-tricarboxylate. Reaction R11264. No gene is listed for this step.
  Alternative to steps 2-3: 2-Methylcitrate => (Z)-But-2-ene-1,2,3-tricarboxylate. 2-Methylcitrate <=> (Z)-But-2-ene-1,2,3-tricarboxylate + H2O (R04424, EC 4.2.1.79). Catalysed by 2-methylcitrate dehydratase: prpD (Pr1d_13690).
Step 4: (Z)-But-2-ene-1,2,3-tricarboxylate <=> (2S,3R)-3-Hydroxybutane-1,2,3-tricarboxylate. (2S,3R)-3-Hydroxybutane-1,2,3-tricarboxylate <=> (Z)-But-2-ene-1,2,3-tricarboxylate + H2O (R04425, EC 4.2.1.99). Catalysed by aconitate hydratase A / 2-methylisocitrate dehydratase: acn.
Step 5: (2S,3R)-3-Hydroxybutane-1,2,3-tricarboxylate <=> Succinate. (2S,3R)-3-Hydroxybutane-1,2,3-tricarboxylate <=> Pyruvate + Succinate (R00409, EC 4.1.3.30). Catalysed by methylisocitrate lyase: prpB (Pr1d_13680).
Step 6: Succinate <=> Fumarate. Reaction R02164 (frdA, frdB, sdhC), as in step 8 of reaction sequence 3.
Step 7: Fumarate <=> (S)-Malate. Reaction R01082 (fumC), as in step 9 of reaction sequence 3.
Step 8: (S)-Malate <=> Oxaloacetate. Reaction R00342 (mdh), as in step 10 of reaction sequence 3.

## Reaction sequence 5
Step 1: Glycine + Lipoylprotein <=> [Protein]-S8-aminomethyldihydrolipoyllysine + CO2 (R03425, EC 1.4.4.2). Catalysed by glycine cleavage system P protein (glycine dehydrogenase) subunit 1: gcvPA (Pr1d_44460); glycine cleavage system P protein (glycine dehydrogenase) subunit 2: gcvPB (Pr1d_44470).
Step 2: [Protein]-S8-aminomethyldihydrolipoyllysine + Tetrahydrofolate <=> Dihydrolipoylprotein + 5,10-Methylenetetrahydrofolate + Ammonia (R04125, EC 2.1.2.10). Catalysed by glycine cleavage system T protein (aminomethyltransferase): gcvT (Pr1d_44440).
Step 3: Dihydrolipoylprotein => Lipoylprotein. Dihydrolipoylprotein + NAD+ <=> Lipoylprotein + NADH + H+ (R03815, EC 1.8.1.4). Catalysed by dihydrolipoyl dehydrogenase: lpdA.
Step 4: From the substrate of step 2: Glycine + Tetrahydrofolate => Ammonia + 5,10-Methylenetetrahydrofolate. Glycine + Tetrahydrofolate + NAD+ <=> 5,10-Methylenetetrahydrofolate + Ammonia + CO2 + NADH + H+ (R01221, EC 1.4.1.27). Catalysed by glycine cleavage system P protein (glycine dehydrogenase) subunit 1: gcvPA; glycine cleavage system P protein (glycine dehydrogenase) subunit 2: gcvPB; dihydrolipoyl dehydrogenase: lpdA; glycine cleavage system T protein (aminomethyltransferase): gcvT; glycine cleavage system H protein: gcvH (Pr1d_44450).

## Reaction sequence 6
Step 1: Propanoyl-CoA => (S)-Methylmalonyl-CoA. ATP + Propanoyl-CoA + HCO3- <=> ADP + Orthophosphate + (S)-Methylmalonyl-CoA (R01859, EC 6.4.1.3). Catalysed by propionyl-CoA carboxylase alpha subunit: accA1 (Pr1d_10660); propionyl-CoA carboxylase beta subunit: accD5 (Pr1d_10650).
Step 2: (S)-Methylmalonyl-CoA => (R)-Methylmalonyl-CoA. (R)-Methylmalonyl-CoA <=> (S)-Methylmalonyl-CoA (R02765, EC 5.1.99.1). Catalysed by methylmalonyl-CoA/ethylmalonyl-CoA epimerase: Pr1d_10750.
Step 3: (R)-Methylmalonyl-CoA <=> Succinyl-CoA (R00833, EC 5.4.99.2). Catalysed by methylmalonyl-CoA mutase: mutB (Pr1d_10720), mutA (Pr1d_10730).

## Reaction sequence 7
Step 1: Pyruvate + Thiamin diphosphate => 2-(alpha-Hydroxyethyl)thiamine diphosphate. Pyruvate + Thiamin diphosphate <=> 2-(alpha-Hydroxyethyl)thiamine diphosphate + CO2 (R00014, EC 1.2.4.1). Catalysed by pyruvate dehydrogenase E1 component: aceE (Pr1d_51480).
Step 2: 2-(alpha-Hydroxyethyl)thiamine diphosphate + Enzyme N6-(lipoyl)lysine <=> [Dihydrolipoyllysine-residue acetyltransferase] S-acetyldihydrolipoyllysine + Thiamin diphosphate (R03270, EC 1.2.4.1). Catalysed by pyruvate dehydrogenase E1 component: aceE.
Step 3: [Dihydrolipoyllysine-residue acetyltransferase] S-acetyldihydrolipoyllysine => Acetyl-CoA + Enzyme N6-(dihydrolipoyl)lysine. Acetyl-CoA + Enzyme N6-(dihydrolipoyl)lysine <=> CoA + [Dihydrolipoyllysine-residue acetyltransferase] S-acetyldihydrolipoyllysine (R02569, EC 2.3.1.12). Catalysed by pyruvate dehydrogenase E2 component (dihydrolipoyllysine-residue acetyltransferase): pdhC (Pr1d_51470).
  Alternative to steps 1-3: Pyruvate => Acetyl-CoA. Pyruvate + CoA + NAD+ <=> Acetyl-CoA + CO2 + NADH + H+ (R00209, EC 1.2.1.104). Catalysed by pyruvate dehydrogenase E1 component: aceE; dihydrolipoyl dehydrogenase: lpdA; pyruvate dehydrogenase E2 component (dihydrolipoyllysine-residue acetyltransferase): pdhC. Alternatively: 2 Reduced ferredoxin + Acetyl-CoA + CO2 + 2 H+ <=> 2 Oxidized ferredoxin + Pyruvate + CoA (R01196, EC 1.2.7.1, 1.2.7.11). Catalysed by 2-oxoglutarate/2-oxoacid ferredoxin oxidoreductase subunit alpha: korA; 2-oxoglutarate/2-oxoacid ferredoxin oxidoreductase subunit beta: korB; pyruvate-ferredoxin/flavodoxin oxidoreductase: nifJ_1 (Pr1d_00900), nifJ_2 (Pr1d_10540). Alternatively: Pyruvate + CoA + Oxidized flavodoxin <=> Acetyl-CoA + CO2 + Reduced flavodoxin (R10866, EC 1.2.8.1). Catalysed by pyruvate-ferredoxin/flavodoxin oxidoreductase: nifJ_1, nifJ_2.
Step 4: Enzyme N6-(dihydrolipoyl)lysine => Enzyme N6-(lipoyl)lysine. Reaction R07618 (lpdA), as in step 6 of reaction sequence 3.

## Reaction sequence 8
Step 1: L-Serine => O-Acetyl-L-serine. L-Serine + Acetyl-CoA <=> O-Acetyl-L-serine + CoA (R00586, EC 2.3.1.30). Catalysed by serine O-acetyltransferase: cysE (Pr1d_00540).
Step 2: O-Acetyl-L-serine + Hydrogen sulfide => L-Cysteine. O-Acetyl-L-serine + Hydrogen sulfide <=> L-Cysteine + Acetate (R00897, EC 2.5.1.47). Catalysed by cysteine synthase: cysK1 (Pr1d_28240).

## Reaction sequence 9
Step 1: Acetyl-CoA <=> Acetyl phosphate. Acetyl-CoA + Orthophosphate <=> CoA + Acetyl phosphate (R00230, EC 2.3.1.8). Catalysed by phosphate acetyltransferase: pta_1 (Pr1d_20960), pta_2 (Pr1d_27950).
Step 2: Acetyl phosphate <=> Acetate. ATP + Acetate <=> ADP + Acetyl phosphate (R00315, EC 2.7.2.1). Catalysed by acetate kinase: ackA (Pr1d_27940).

## Reaction sequence 10 (genes listed for only part of it)
Step 1: CO2 + D-Ribulose 1,5-bisphosphate => 3-Phospho-D-glycerate. Reaction R00024. No gene is listed for this step.
Step 2: 3-Phospho-D-glycerate <=> 3-Phospho-D-glyceroyl phosphate. Reaction R01512 (pgk_tpi), as in step 7 of reaction sequence 2.
Step 3: 3-Phospho-D-glyceroyl phosphate <=> D-Glyceraldehyde 3-phosphate. Reaction R01061 (gapA), as in step 6 of reaction sequence 2.
Step 4: D-Glyceraldehyde 3-phosphate <=> Glycerone phosphate. Reaction R01015 (Pr1d_20860), as in step 5 of reaction sequence 2.
Step 5: D-Glyceraldehyde 3-phosphate + Glycerone phosphate <=> D-Fructose 1,6-bisphosphate. Reaction R01068 (fda, lsrF_1, fbaB), as in step 4 of reaction sequence 2.
Step 6: D-Fructose 1,6-bisphosphate => D-Fructose 6-phosphate. D-Fructose 1,6-bisphosphate + H2O <=> D-Fructose 6-phosphate + Orthophosphate (R00762, EC 3.1.3.11). Catalysed by fructose-1,6-bisphosphatase II: glpX_1 (Pr1d_07100), glpX_2 (Pr1d_10810).
Step 7: D-Fructose 6-phosphate + D-Glyceraldehyde 3-phosphate <=> D-Erythrose 4-phosphate + D-Xylulose 5-phosphate. Reaction R01067 (tkt, dxs_2, tktB), as in step 8 of reaction sequence 1.
Step 8: D-Erythrose 4-phosphate + Glycerone phosphate => Sedoheptulose 1,7-bisphosphate. Sedoheptulose 1,7-bisphosphate <=> Glycerone phosphate + D-Erythrose 4-phosphate (R01829, EC 4.1.2.13). Catalysed by fructose-bisphosphate aldolase, class II: fda; fructose-bisphosphate aldolase, class I: lsrF_1, fbaB.
Step 9: From the product of step 7: D-Erythrose 4-phosphate + D-Fructose 6-phosphate <=> Sedoheptulose 7-phosphate + D-Glyceraldehyde 3-phosphate. Reaction R08575 (tal), as in step 7 of reaction sequence 1.
Step 10: From the product of step 8: Sedoheptulose 1,7-bisphosphate => Sedoheptulose 7-phosphate. Reaction R01845. No gene is listed for this step.
Step 11: Sedoheptulose 7-phosphate + D-Glyceraldehyde 3-phosphate <=> D-Ribose 5-phosphate + D-Xylulose 5-phosphate. Reaction R01641 (tkt, dxs_2, tktB), as in step 6 of reaction sequence 1.
Step 12: D-Ribose 5-phosphate <=> D-Ribulose 5-phosphate. Reaction R01056 (rpiB), as in step 5 of reaction sequence 1.
Step 13: From the product of step 11: D-Xylulose 5-phosphate <=> D-Ribulose 5-phosphate. Reaction R01529 (rpe), as in step 4 of reaction sequence 1.
Step 14: D-Ribulose 5-phosphate => D-Ribulose 1,5-bisphosphate. Reaction R01523. No gene is listed for this step.

## Reaction sequence 11 (genes listed for only part of it)
Step 1: Acetyl-CoA <=> Pyruvate. Reaction R01196 (korA, korB, nifJ_1, nifJ_2), as in the alternative to steps 1-3 of reaction sequence 7. Alternatively: Reaction R10866 (nifJ_1, nifJ_2), as in the alternative to steps 1-3 of reaction sequence 7.
Step 2: Pyruvate => Phosphoenolpyruvate. ATP + Pyruvate + Orthophosphate <=> AMP + Phosphoenolpyruvate + Diphosphate (R00206, EC 2.7.9.1). Catalysed by pyruvate, orthophosphate dikinase: ppdK (Pr1d_16460).
Step 3: Phosphoenolpyruvate => Oxaloacetate. Reaction R00345. No gene is listed for this step.
  Alternative to steps 2-3: Pyruvate => Oxaloacetate. ATP + Pyruvate + HCO3- <=> ADP + Orthophosphate + Oxaloacetate (R00344, EC 6.4.1.1). Catalysed by pyruvate carboxylase: cfiB (Pr1d_52790).
Step 4: Oxaloacetate <=> (S)-Malate. Reaction R00342 (mdh), as in step 10 of reaction sequence 3.
Step 5: (S)-Malate <=> Fumarate. Reaction R01082 (fumC), as in step 9 of reaction sequence 3.
Step 6: Fumarate <=> Succinate. Reaction R02164 (frdA, frdB, sdhC), as in step 8 of reaction sequence 3.
Step 7: Succinate <=> Succinyl-CoA. Reaction R00405 (sucD, sucC), as in step 7 of reaction sequence 3.
Step 8: Succinyl-CoA <=> 2-Oxoglutarate. Reaction R01197 (korA, korB), as in the alternative to steps 4-5 of reaction sequence 3.
Step 9: 2-Oxoglutarate <=> Isocitrate. Reaction R00267 (icd_2), as in step 3 of reaction sequence 3.
Step 10: Isocitrate => cis-Aconitate. Reaction R01900 (acn), as in step 2 of reaction sequence 3.
Step 11: cis-Aconitate => Citrate. Reaction R01325 (acn), as in step 2 of reaction sequence 3.
Step 12: Citrate => (3S)-Citryl-CoA. Reaction R01322. No gene is listed for this step.
Step 13: (3S)-Citryl-CoA => Oxaloacetate + Acetyl-CoA. Reaction R00354. No gene is listed for this step.

## Reaction sequence 12 (genes listed for only part of it)
Step 1: Glycine => L-Serine. 5,10-Methylenetetrahydrofolate + Glycine + H2O <=> Tetrahydrofolate + L-Serine (R00945, EC 2.1.2.1). Catalysed by glycine hydroxymethyltransferase: glyA (Pr1d_48220).
Step 2: L-Serine => Hydroxypyruvate. L-Serine + Glyoxylate <=> Hydroxypyruvate + Glycine (R00588, EC 2.6.1.45). Catalysed by alanine-glyoxylate transaminase / serine-glyoxylate transaminase / serine-pyruvate transaminase: pucG (Pr1d_53420).
Step 3: Hydroxypyruvate => D-Glycerate. D-Glycerate + NAD+ <=> Hydroxypyruvate + NADH + H+ (R01388, EC 1.1.1.29). Catalysed by glycerate dehydrogenase: Pr1d_04250.
Step 4: D-Glycerate => 2-Phospho-D-glycerate. D-Glycerate + ATP <=> 2-Phospho-D-glycerate + ADP (R08572, EC 2.7.1.165). Catalysed by glycerate 2-kinase: ttuD (Pr1d_21870).
Step 5: 2-Phospho-D-glycerate <=> Phosphoenolpyruvate. Reaction R00658 (eno), as in step 9 of reaction sequence 2.
Step 6: Phosphoenolpyruvate => Oxaloacetate. Reaction R00345. No gene is listed for this step.
Step 7: Oxaloacetate <=> (S)-Malate. Reaction R00342 (mdh), as in step 10 of reaction sequence 3.
Step 8: (S)-Malate => L-Malyl-CoA. Reaction R01256. No gene is listed for this step.
Step 9: L-Malyl-CoA <=> Glyoxylate. Reaction R00473. No gene is listed for this step.
Step 10: Glyoxylate => Glycine. Reaction R00588 (pucG), as in step 2 of reaction sequence 12.

## Reaction sequence 13 (genes listed for only part of it)
Step 1: D-Gluconic acid => 2-Dehydro-3-deoxy-D-gluconate. Reaction R01538. No gene is listed for this step.
Step 2: 2-Dehydro-3-deoxy-D-gluconate => 2-Dehydro-3-deoxy-6-phospho-D-gluconate. ATP + 2-Dehydro-3-deoxy-D-gluconate <=> ADP + 2-Dehydro-3-deoxy-6-phospho-D-gluconate (R01541, EC 2.7.1.45). Catalysed by 2-dehydro-3-deoxygluconokinase: iolC (Pr1d_44190).
Step 3: 2-Dehydro-3-deoxy-6-phospho-D-gluconate <=> D-Glyceraldehyde 3-phosphate + Pyruvate (R05605, EC 4.1.2.14). Catalysed by 2-dehydro-3-deoxyphosphogluconate aldolase / (4S)-4-hydroxy-2-oxoglutarate aldolase: eda (Pr1d_41890).
Step 4: D-Glyceraldehyde 3-phosphate <=> 3-Phospho-D-glyceroyl phosphate. Reaction R01061 (gapA), as in step 6 of reaction sequence 2.
Step 5: 3-Phospho-D-glyceroyl phosphate <=> 3-Phospho-D-glycerate. Reaction R01512 (pgk_tpi), as in step 7 of reaction sequence 2.

## Reaction sequence 14 (genes listed for only part of it)
Step 1: 3-Phospho-D-glycerate => 3-Phosphonooxypyruvate. 3-Phospho-D-glycerate + NAD+ <=> 3-Phosphonooxypyruvate + NADH + H+ (R01513, EC 1.1.1.95). Catalysed by D-3-phosphoglycerate dehydrogenase / 2-oxoglutarate reductase: serA (Pr1d_01050).
Step 2: 3-Phosphonooxypyruvate => O-Phospho-L-serine. O-Phospho-L-serine + 2-Oxoglutarate <=> 3-Phosphonooxypyruvate + L-Glutamate (R04173, EC 2.6.1.52). Catalysed by phosphoserine aminotransferase: serC (Pr1d_01060).
Step 3: O-Phospho-L-serine => L-Serine. Reaction R00582. No gene is listed for this step.

## Further reactions
  Acetyl-CoA => Malonyl-CoA. ATP + Acetyl-CoA + HCO3- <=> ADP + Orthophosphate + Malonyl-CoA (R00742, EC 6.4.1.2). Catalysed by acetyl-CoA carboxylase, biotin carboxylase subunit: accC (Pr1d_39260); acetyl-CoA carboxylase carboxyl transferase subunit alpha: accA (Pr1d_03750); acetyl-CoA carboxylase carboxyl transferase subunit beta: accD (Pr1d_05150); acetyl-CoA carboxylase biotin carboxyl carrier protein: accB (Pr1d_39270).
  3-Hydroxypropionyl-CoA => Propenoyl-CoA. 3-Hydroxypropionyl-CoA <=> Propenoyl-CoA + H2O (R03045, EC 4.2.1.17). Catalysed by 3-hydroxyacyl-CoA dehydrogenase / enoyl-CoA hydratase / 3-hydroxybutyryl-CoA epimerase / enoyl-CoA isomerase: fadB (Pr1d_52550).
  Crotonoyl-CoA <=> (S)-3-Hydroxybutanoyl-CoA. (S)-3-Hydroxybutanoyl-CoA <=> Crotonoyl-CoA + H2O (R03026, EC 4.2.1.150, 4.2.1.17). Catalysed by short-chain-enoyl-CoA hydratase: echA8_3 (Pr1d_34430); 3-hydroxyacyl-CoA dehydrogenase / enoyl-CoA hydratase / 3-hydroxybutyryl-CoA epimerase / enoyl-CoA isomerase: fadB.
  (S)-3-Hydroxybutanoyl-CoA <=> Acetoacetyl-CoA. (S)-3-Hydroxybutanoyl-CoA + NAD+ <=> Acetoacetyl-CoA + NADH + H+ (R01975, EC 1.1.1.35). Catalysed by 3-hydroxyacyl-CoA dehydrogenase / enoyl-CoA hydratase / 3-hydroxybutyryl-CoA epimerase / enoyl-CoA isomerase: fadB.
  Acetoacetyl-CoA <=> Acetyl-CoA. 2 Acetyl-CoA <=> CoA + Acetoacetyl-CoA (R00238, EC 2.3.1.9). Catalysed by acetyl-CoA C-acetyltransferase: bktB (Pr1d_10800).
  Acetoacetyl-CoA <=> (R)-3-Hydroxybutanoyl-CoA. (R)-3-Hydroxybutanoyl-CoA + NADP+ <=> Acetoacetyl-CoA + NADPH + H+ (R01977, EC 1.1.1.36). Catalysed by acetoacetyl-CoA reductase: fabG_3 (Pr1d_10790).
  (2S)-Ethylmalonyl-CoA <=> (2R)-Ethylmalonyl-CoA (R09979, EC 5.1.99.1). Catalysed by methylmalonyl-CoA/ethylmalonyl-CoA epimerase: Pr1d_10750.
  Glyoxylate + L-Glutamate => 2-Oxoglutarate + Glycine. Glycine + 2-Oxoglutarate <=> Glyoxylate + L-Glutamate (R00372, EC 2.6.1.44). Catalysed by alanine-glyoxylate transaminase / serine-glyoxylate transaminase / serine-pyruvate transaminase: pucG.
  Glyoxylate => Glycine. L-Alanine + Glyoxylate <=> Pyruvate + Glycine (R00369, EC 2.6.1.44). Catalysed by alanine-glyoxylate transaminase / serine-glyoxylate transaminase / serine-pyruvate transaminase: pucG.
  (S)-Malate <=> Pyruvate. (S)-Malate + NAD+ <=> Pyruvate + CO2 + NADH + H+ (R00214, EC 1.1.1.38). Catalysed by malate dehydrogenase (oxaloacetate-decarboxylating): maeA (Pr1d_45390).
  CO2 <=> Formylmethanofuran. Formylmethanofuran + 2 Oxidized ferredoxin + H2O <=> Methanofuran + 2 Reduced ferredoxin + CO2 + 2 H+ (R03015, EC 1.2.7.12). Catalysed by formylmethanofuran dehydrogenase subunit A: fhcA (Pr1d_43030); formylmethanofuran dehydrogenase subunit B: fhcB (Pr1d_04210); formylmethanofuran dehydrogenase subunit C: fhcC (Pr1d_04200).
  Formylmethanofuran => 5-Formyl-5,6,7,8-tetrahydromethanopterin. Formylmethanofuran + 5,6,7,8-Tetrahydromethanopterin <=> Methanofuran + 5-Formyl-5,6,7,8-tetrahydromethanopterin (R03390, EC 2.3.1.101). Catalysed by formylmethanofuran--tetrahydromethanopterin N-formyltransferase: fhcD (Pr1d_11660).
  5-Formyl-5,6,7,8-tetrahydromethanopterin <=> 5,10-Methenyltetrahydromethanopterin. 5,10-Methenyltetrahydromethanopterin + H2O <=> 5-Formyl-5,6,7,8-tetrahydromethanopterin + H+ (R03464, EC 3.5.4.27). Catalysed by methenyltetrahydromethanopterin cyclohydrolase: mch (Pr1d_22320).
  Acetate => Acetyl-CoA. ATP + Acetate + CoA <=> AMP + Diphosphate + Acetyl-CoA (R00235, EC 6.2.1.1). Catalysed by acetyl-CoA synthetase: acsA (Pr1d_15050).
  10-Formyltetrahydrofolate => 5,10-Methenyltetrahydrofolate. 5,10-Methenyltetrahydrofolate + H2O <=> 10-Formyltetrahydrofolate + H+ (R01655, EC 3.5.4.9). Catalysed by methylenetetrahydrofolate dehydrogenase (NADP+) / methenyltetrahydrofolate cyclohydrolase: folD (Pr1d_04940).
  5,10-Methenyltetrahydrofolate => 5,10-Methylenetetrahydrofolate. 5,10-Methylenetetrahydrofolate + NADP+ <=> 5,10-Methenyltetrahydrofolate + NADPH (R01220, EC 1.5.1.5). Catalysed by methylenetetrahydrofolate dehydrogenase (NADP+) / methenyltetrahydrofolate cyclohydrolase: folD.
  5,10-Methylenetetrahydrofolate => 5-Methyltetrahydrofolate. 5-Methyltetrahydrofolate + NAD+ <=> 5,10-Methylenetetrahydrofolate + NADH + H+ (R07168, EC 1.5.1.54). Catalysed by methylenetetrahydrofolate reductase (NADH): metF (Pr1d_44640).
  Propanoyl-CoA => Propenoyl-CoA. Electron-transferring flavoprotein + Propanoyl-CoA <=> Reduced electron-transferring flavoprotein + Propenoyl-CoA (R04432, EC 1.3.8.1). Catalysed by butyryl-CoA dehydrogenase: mmgC (Pr1d_22560).
  3-Oxopropanoate => Acetyl-CoA. 3-Oxopropanoate + CoA + NAD+ <=> Acetyl-CoA + CO2 + NADH + H+ (R00705, EC 1.2.1.18, 1.2.1.27). Catalysed by malonate-semialdehyde dehydrogenase (acetylating) / methylmalonate-semialdehyde dehydrogenase: mmsA (Pr1d_23710).
  3-Oxopropanoate => Acetyl-CoA. 3-Oxopropanoate + CoA + NADP+ <=> Acetyl-CoA + CO2 + NADPH + H+ (R00706, EC 1.2.1.18). Catalysed by malonate-semialdehyde dehydrogenase (acetylating) / methylmalonate-semialdehyde dehydrogenase: mmsA.
  D-Ribose 5-phosphate <=> 5-Phospho-alpha-D-ribose 1-diphosphate. ATP + D-Ribose 5-phosphate <=> AMP + 5-Phospho-alpha-D-ribose 1-diphosphate (R01049, EC 2.7.6.1). Catalysed by ribose-phosphate pyrophosphokinase: prs (Pr1d_15440).
  2-Oxoglutarate <=> L-Glutamate. L-Glutamate + NADP+ + H2O <=> 2-Oxoglutarate + Ammonia + NADPH + H+ (R00248, EC 1.4.1.3). Catalysed by glutamate dehydrogenase (NAD(P)+): gdhA_1 (Pr1d_04280).
  Butanoyl-CoA => Crotonoyl-CoA. Butanoyl-CoA + FAD <=> FADH2 + Crotonoyl-CoA (R01175, EC 1.3.8.1). Catalysed by butyryl-CoA dehydrogenase: mmgC.
  2-Oxoglutarate => Succinyl-CoA. 2-Oxoglutarate + CoA + NAD+ <=> Succinyl-CoA + CO2 + NADH + H+ (R08549, EC 1.2.1.105). Catalysed by dihydrolipoyl dehydrogenase: lpdA.
  alpha-D-Glucose 6-phosphate <=> beta-D-Fructose 6-phosphate (R02740, EC 5.3.1.9). Catalysed by glucose-6-phosphate isomerase: pgi.
  L-Serine => Ammonia + Pyruvate. L-Serine <=> Pyruvate + Ammonia (R00220, EC 4.3.1.17). Catalysed by L-serine dehydratase: sdaA_1 (Pr1d_00840), sdaA_2 (Pr1d_11950).
  Ammonia => Carbamoyl phosphate. ATP + Ammonia + HCO3- <=> ADP + Carbamoyl phosphate + H2O (R00150, EC 2.7.2.2). Catalysed by carbamate kinase: arcC1 (Pr1d_45960).
  Formylmethanofuran => Formate. Formylmethanofuran + H2O <=> Formate + Methanofuran (R08060, EC 1.2.7.12). Catalysed by formylmethanofuran dehydrogenase subunit A: fhcA; formylmethanofuran dehydrogenase subunit B: fhcB; formylmethanofuran dehydrogenase subunit C: fhcC.
  Formaldehyde => Formate. S-Formylglutathione + H2O <=> Formate + Glutathione (R00527, EC 3.1.2.12). Catalysed by S-formylglutathione hydrolase: Pr1d_06870.
  Formaldehyde => 5,10-Methylenetetrahydromethanopterin. 5,6,7,8-Tetrahydromethanopterin + Formaldehyde <=> 5,10-Methylenetetrahydromethanopterin + H2O (R08058, EC 4.2.1.147). Catalysed by 5,6,7,8-tetrahydromethanopterin hydro-lyase: fae (Pr1d_52160).
  D-Glucono-1,5-lactone => D-Gluconic acid. D-Glucono-1,5-lactone + H2O <=> D-Gluconic acid (R01519, EC 3.1.1.17). Catalysed by gluconolactonase: gnl (Pr1d_29480).

The pathway described above: Carbon metabolism - Bythopirellula goksoeyrii
KEGG pathway bgok01200
Class: Pathway map

## Modules complete in this genome
  Cysteine biosynthesis, serine => cysteine (M00021)
  Citrate cycle, first carbon oxidation, oxaloacetate => 2-oxoglutarate (M00010)
  Citrate cycle, second carbon oxidation, 2-oxoglutarate => oxaloacetate (M00011)
  Glycolysis, core module involving three-carbon compounds (M00002)
  Pentose phosphate pathway (Pentose phosphate cycle) (M00004)
  PRPP biosynthesis, ribose-5P => PRPP (M00005)
  Pentose phosphate pathway, oxidative phase, glucose-6P => ribulose-5P (M00006)
  Glycolysis (Embden-Meyerhof pathway), glucose => pyruvate (M00001)
  Pentose phosphate pathway, non-oxidative phase, fructose-6P => ribose-5P (M00007)
  Citrate cycle (TCA cycle, Krebs cycle) (M00009)
  Propanoyl-CoA metabolism, propanoyl-CoA => succinyl-CoA (M00741)
  Glycine cleavage system (M00621)
  Phosphate acetyltransferase-acetate kinase pathway, acetyl-CoA => acetate (M00579)
  Pyruvate oxidation, pyruvate => acetyl-CoA (M00307)
  Methylcitrate cycle (M00982)
